EMBL GEMs Prevotella brevis ATCC 19188: NAD Metabolism
Organism: Prevotella brevis ATCC 19188
6 reactions and 5 genes.
The model file names no subsystems; reactions are grouped by the subsystem or pathway that their identifiers have in BiGG, VMH, KEGG or MetaCyc, so a group may be only a fragment of its pathway.

1. Nicotinate-mononucleotide adenylyltransferase, EC 6.3.5.1
   ATP + Deamino-NAD+ + L-Glutamine + H2O => AMP + L-Glutamate + H+ + NAD+ + Diphosphate  (cytosol)
   Genes: WP_027450269.1

2. Nicotinamide ribonucleotide phosphohydrolase, EC 3.1.3.5
   H2O + NMN => Phosphate + N Ribosylnicotinamide C11H15N2O5  (cytosol)
   Genes: WP_027454898.1 or WP_081778451.1

3. Purine nucleoside phosphorylase, EC 2.4.2.1
   Phosphate + N Ribosylnicotinamide C11H15N2O5 <=> H+ + Nicotinamide + Alpha-D-Ribose 1-phosphate  (cytosol)
   Genes: WP_027455160.1 or WP_052342132.1

4. Nucleotide phosphatase, EC 2.4.2.1
   H+ + Nicotinate + Alpha-D-Ribose 1-phosphate => Phosphate + Nicotinate D-ribonucleoside  (cytosol)
   Genes: WP_052342132.1

5. Nicotinate D-ribonucleotide synthase (ATP), EC 2.7.1.173
   ATP + Nicotinate D-ribonucleoside => ADP + H+ + Nicotinate D-ribonucleotide  (cytosol)

6. 5'-nucleotidase, EC 3.1.3.5
   H2O + Nicotinate D-ribonucleotide => Phosphate + Nicotinate D-ribonucleoside  (cytosol)
   Genes: WP_027454898.1 or WP_081778451.1